One subsystem of Path2Models BMID000000141599, a genome-scale metabolic model of Ailuropoda melanoleuca: 8 reactions and 13 genes.
The model assigns no subsystems; reactions are grouped by the KEGG pathway of their KEGG reaction, so a group may be only a fragment of its pathway. Arrows are two-way because the pipeline did not curate directions.

1. 2,5-dioxopentanoate:NADP+ 5-oxidoreductase, EC 1.2.1.-, 1.2.1.26, 1.2.1.3
   H2O + NADP(+) + 2,5-dioxopentanoate <-> 2 H(+) + 2-oxoglutarate + NADPH  (intracellular)
   Genes: ALDH1B1 or ALDH2 or ALDH3A2
   KEGG R00264

2. R00647, EC 1.1.3.8
   H(+) + ascorbate <-> L-xylo-hex-3-ulono-1,4-lactone  (intracellular)
   Genes: LOC100478547
   KEGG R00647

3. L-gulono-1,4-lactone:oxygen 2-oxidoreductase, EC 1.1.3.24, 1.1.3.8
   dioxygen + L-gulono-1,4-lactone <-> hydrogen peroxide + L-xylo-hex-3-ulono-1,4-lactone  (intracellular)
   Genes: LOC100478547
   KEGG R03184

4. L-Gulono-1,4-lactone lactonohydrolase, EC 3.1.1.17, 3.1.1.25
   H2O + L-gulono-1,4-lactone <-> H(+) + L-gulonate  (intracellular)
   Genes: RGN
   KEGG R02933

5. UDP-glucose:NAD+ 6-oxidoreductase, EC 1.1.1.22
   H2O + UDP-D-glucose(2-) + 2 NAD(+) <-> 3 H(+) + 2 NADH(2-) + UDP-alpha-D-glucuronate(3-)  (intracellular)
   Genes: UGDH
   KEGG R00286

6. D-Glucuronolactone:NAD+ oxidoreductase, EC 1.2.1.3
   3 H(+) + NADH(2-) + D-glucarate <-> D-glucurono-6,3-lactone + 2 H2O + NAD(+)  (intracellular)
   Genes: ALDH1B1 or ALDH7A1 or ALDH9A1 or ALDH2 or ALDH3A2
   KEGG R02957

7. UDP-glucuronate glucuronohydrolase, EC 2.4.1.17, 3.2.1.-
   H2O + UDP-alpha-D-glucuronate(3-) <-> H(+) + UDP + D-glucopyranuronate  (intracellular)
   Genes: LOC100464709 or LOC100464961 or LOC100464961 or UGT2A1 or LOC100481084
   KEGG R08615

8. myo-Inositol:oxygen oxidoreductase, EC 1.13.99.1
   H(+) + H2O + D-glucopyranuronate <-> myo-inositol + dioxygen  (intracellular)
   Genes: MIOX
   KEGG R01184

Genes: UGDH, ALDH1B1, ALDH2, ALDH3A2, LOC100478547, MIOX, RGN, ALDH7A1, ALDH9A1, LOC100464709, LOC100464961, UGT2A1, LOC100481084

Subsystem: Ascorbate and aldarate metabolism